Model Exported from COBRA Toolbox (CarolinSchulte/bacteroid-metabolism): Other
Organism: an organism or community that the file does not name
11 reactions and 16 genes.

1. catalase, EC 1.11.1.6
   2 H2O2 -> 2 H2O + O2  (cytosol_0)
   Genes: RL_RS10495 or RL_RS34740
   Note: KatG detected in bacteroid proteome

2. NADPH-NAD-transhydrogenase, EC 1.6.1.1
   NAD + NADPH <-> NADH + NADP  (cytosol_0)
   Genes: (RL_RS21330 and RL_RS21325 and RL_RS21320) or RL_RS10725 or (RL_RS25375 and RL_RS25380)

3. Carbonic acid hydro-lyase, EC 4.2.1.1
   H+ + H2CO3 <-> H2O + CO2  (cytosol_0)
   Genes: RL_RS24275
   Note: CynT detected in bacteroid proteome

4. Acetaldehyde:NAD+ oxidoreductase, EC 1.2.1.3
   H2O + NAD + Acetaldehyde -> NADH + Acetate + 2 H+  (cytosol_0)
   Genes: RL_RS28630
   Note: Gene essential for bacteroids according to Wheatley et al. 2020; RL_RS30640 and RL_RS30535 annotated with the same function, but not essential according to gene essentiality data

5. acetyl-CoA ligase - reaction 1, EC 6.2.1.1
   ATP + Acetate + H+ -> PPi + Acetyl adenylate  (cytosol_0)
   Genes: RL_RS27985 or RL_RS25385 or RL_RS04025
   Note: acsA3 4-fold up-regulated in bacteroids

6. acetyl-CoA ligase - reaction 2, EC 6.2.1.1
   CoA + Acetyl adenylate <-> AMP + Acetyl-CoA + H+  (cytosol_0)
   Genes: RL_RS27985 or RL_RS25385 or RL_RS04025
   Note: acsA3 4-fold up-regulated in bacteroids

7. acetyl-CoA synthetase, EC 6.2.1.1
   ATP + CoA + Acetate -> PPi + AMP + Acetyl-CoA  (cytosol_0)
   Genes: RL_RS27985 or RL_RS25385 or RL_RS04025
   Note: acsA3 4-fold up-regulated in transcriptome

8. S-(2-Hydroxyacyl)glutathione hydrolase, EC 3.1.2.6
   H2O + (R)-S-Lactoylglutathione -> GSH + H+ + D-Lactate  (cytosol_0)
   Genes: RL_RS22380
   Note: GloB detected in bacteroid proteome

9. S-lactoylglutathione-methylglyoxal lyase isomerizing, EC 4.4.1.5
   (R)-S-Lactoylglutathione <-> GSH + 2-Oxopropanal  (cytosol_0)
   Genes: RL_RS10915
   Note: Detected in bacteroid proteome

10. (R)-Lactate:ferricytochrome-c 2-oxidoreductase, EC 1.1.2.4
   2 Cytochrome c3+ + D-Lactate <-> Pyruvate + 2 H+ + 2 Cytochrome c2+  (cytosol_0)
   Genes: RL_RS04995
   Note: Gene essential for growth on minimal media according to Wheatley et al. 2017

11. non-growth associated maintenance reaction, EC 3.6.1.15
   H2O + ATP -> ADP + Phosphate + H+  (cytosol_0)

Genes: RL_RS27985, RL_RS25385, RL_RS04025, RL_RS10495, RL_RS34740, RL_RS21330, RL_RS21325, RL_RS21320, RL_RS10725, RL_RS25375, RL_RS25380, RL_RS24275, RL_RS04995, RL_RS28630, RL_RS22380, RL_RS10915